One subsystem of AGORA 1.03 Geobacillus stearothermophilus ATCC 7953, a genome-scale metabolic model of Geobacillus stearothermophilus ATCC 7953: 20 reactions and 16 genes.

reaction | equation | compartment | EC | gene rule | PMID
Deoxyribokinase | ATP + 2-deoxy-D-ribose -> 2-deoxy-D-ribose 5-phosphate(2-) + ADP + H+ | cytosol | 2.7.1.15 | g.241233.CDS.491 | -
2-Deoxy-D-ribose-5-phosphate acetaldehyde-lyase | 2-deoxy-D-ribose 5-phosphate(2-) <-> acetaldehyde + Glyceraldehyde 3-phosphate | cytosol | - | g.241233.CDS.1713 | -
Transaldolase | Glyceraldehyde 3-phosphate + Sedoheptulose 7-phosphate <-> D-Erythrose 4-phosphate + D-Fructose 6-phosphate | cytosol | 2.2.1.2 | g.241233.CDS.3073 | -
Sedoheptulose 1,7-bisphosphate D-glyceraldehyde-3-phosphate-lyase | Sedoheptulose 1,7-bisphosphate <-> Dihydroxyacetone phosphate + D-Erythrose 4-phosphate | cytosol | 4.1.2, 4.1.2.13 | g.241233.CDS.3001 | -
Transketolase | D-Erythrose 4-phosphate + D-xylulose 5-phosphate(2-) <-> D-Fructose 6-phosphate + Glyceraldehyde 3-phosphate | cytosol | 2.2.1.1 | g.241233.CDS.2916 | -
Transketolase | alpha-D-Ribose 5-phosphate + D-xylulose 5-phosphate(2-) <-> Glyceraldehyde 3-phosphate + Sedoheptulose 7-phosphate | cytosol | 2.2.1.1 | g.241233.CDS.2916 | -
ATPSedoheptulose 7-phosphate 1-phosphotransferase | ATP + Sedoheptulose 7-phosphate -> ADP + H+ + Sedoheptulose 1,7-bisphosphate | cytosol | 2.7.1, 2.7.1.11 | g.241233.CDS.343 | -
2-Deoxy-D-Ribose 1-Phosphate 1, 5-Phosphomutase Ec:5.4.2.7 | 2-Deoxy-D-ribose 1-phosphate <-> 2-deoxy-D-ribose 5-phosphate(2-) | cytosol | - | g.241233.CDS.2456 | -
beta-D-Glucose-6-phosphateNADP+ 1-oxoreductase | beta-D-glucose 6-phosphate + NADP+ <-> 6-phospho-D-glucono-1,5-lactone + H+ + NADPH | cytosol | 1.1.1.363, 1.1.1.49 | g.241233.CDS.2866 | -
Glucose 6-Phosphate Dehydrogenase | D-Glucose 6-phosphate + NADP+ <-> 6-phospho-D-glucono-1,5-lactone + H+ + NADPH | cytosol | 1.1.1.363, 1.1.1.49 | g.241233.CDS.2866 | -
Phosphogluconate Dehydrogenase | 6-Phospho-D-gluconate + NADP+ -> CO2 + NADPH + D-ribulose 5-phosphate(2-) | cytosol | 1.1.1.351, 1.1.1.44 | g.241233.CDS.2503 | -
Ribulose 5-Phosphate 3-Epimerase | D-ribulose 5-phosphate(2-) <-> D-xylulose 5-phosphate(2-) | cytosol | 5.1.3.1 | g.241233.CDS.1135 or g.241233.CDS.315 | -
Ribose-5-Phosphate Isomerase | alpha-D-Ribose 5-phosphate <-> D-ribulose 5-phosphate(2-) | cytosol | 5.3.1.6 | g.241233.CDS.2951 | -
phosphogluconate dehydrogenase, NAD-dependent | 6-Phospho-D-gluconate + NAD+ -> CO2 + NADH + D-ribulose 5-phosphate(2-) | cytosol | - | g.241233.CDS.2503 | -
beta-D-Glucose:NAD+ 1-oxoreductase | beta D-glucose + NAD+ <-> Gluconolactone + H+ + NADH | cytosol | - | (g.241233.CDS.2555 or g.241233.CDS.1928) or (g.241233.CDS.2555 or g.241233.CDS.1928) | -
beta-D-Glucose:NADP+ 1-oxoreductase | beta D-glucose + NADP+ <-> Gluconolactone + H+ + NADPH | cytosol | - | (g.241233.CDS.2555 or g.241233.CDS.1928) or (g.241233.CDS.1928 or g.241233.CDS.2555) | -
Phosphopentomutase | alpha-D-Ribose 1-phosphate <-> alpha-D-Ribose 5-phosphate | cytosol | 5.4.2, 5.4.2.2, 5.4.2.7 | g.241233.CDS.2456 | -
Phosphoribosylpyrophosphate Synthetase | ATP + alpha-D-Ribose 5-phosphate <-> AMP + H+ + 5-Phospho-alpha-D-ribose 1-diphosphate | cytosol | 2.7.6.1 | g.241233.CDS.487 | -
Ribokinase | ATP + D-ribose -> ADP + H+ + alpha-D-Ribose 5-phosphate | cytosol | 2.7.1.15 | g.241233.CDS.491 | -
D-Ribulokinase | ATP + D-ribulose -> ADP + H+ + D-ribulose 5-phosphate(2-) | cytosol | - | g.241233.CDS.1009 | -

Genes: g.241233.CDS.491, g.241233.CDS.1713, g.241233.CDS.3001, g.241233.CDS.2866, g.241233.CDS.2503, g.241233.CDS.2555, g.241233.CDS.1928, g.241233.CDS.343, g.241233.CDS.2456, g.241233.CDS.487, g.241233.CDS.1009, g.241233.CDS.1135, g.241233.CDS.315, g.241233.CDS.2951, g.241233.CDS.3073, g.241233.CDS.2916

Subsystem: Pentose phosphate pathway